One subsystem of Model Exported from COBRA Toolbox (hongzhonglu/yeast_GEM_multi_omics_analysis), a genome-scale metabolic model of Saccharomyces cerevisiae S288C: 28 reactions and 4 genes.

reaction | equation | compartment | EC | gene rule | PMID
1D-myo-inositol 1-phosphate transport | 1D-myo-inositol 1-phosphate (s_0127) <=> 1D-myo-inositol 1-phosphate (s_0126) | cytoplasm | - | - | -
ADP transport | ADP (s_0394) <=> ADP (s_0395) | cytoplasm | - | - | -
ATP transport | ATP (s_0434) <=> ATP (s_0435) | cytoplasm | - | - | -
CO2 transport | carbon dioxide (s_0456) <=> carbon dioxide (s_0457) | cytoplasm | - | - | -
coenzyme A transport | coenzyme A (s_0529) <=> coenzyme A (s_0530) | cytoplasm | - | - | -
dolichol phosphate transport | dolichyl phosphate (s_0645) <=> dolichyl phosphate (s_0646) | cytoplasm | - | - | -
ergosta-5,6,22,24,(28)-tetraen-3beta-ol transport | ergosta-5,7,22,24(28)-tetraen-3beta-ol (s_0662) <=> ergosta-5,7,22,24(28)-tetraen-3beta-ol (s_0663) | cytoplasm | - | - | -
ergosterol transport | ergosterol (s_0667) <=> ergosterol (s_0666) | cytoplasm | - | - | -
H+ diffusion | H+ (s_0794) <=> H+ (s_0795) | cytoplasm | - | - | -
hexacosanoyl-CoA transport | hexacosanoyl-CoA (s_0816) <=> hexacosanoyl-CoA (s_0817) | cytoplasm | - | - | -
mannan transport | mannan (s_1107) <=> mannan (s_1108) | cytoplasm | - | - | -
NADP(+) transport | NADP(+) (s_1207) <=> NADP(+) (s_1208) | cytoplasm | - | - | -
NADPH transport | NADPH (s_1212) <=> NADPH (s_1213) | cytoplasm | - | - | -
O2 transport | oxygen (s_1275) <=> oxygen (s_1276) | cytoplasm | - | - | -
palmitoyl-CoA transport | palmitoyl-CoA (s_1302) <=> palmitoyl-CoA (s_1303) | cytoplasm | - | - | -
squalene transport | squalene (s_1447) <=> squalene (s_1448) | cytoplasm | - | - | -
squalene-2,3-epoxide transport | (S)-2,3-epoxysqualene (s_0038) <=> (S)-2,3-epoxysqualene (s_0037) | cytoplasm | - | - | -
tetracosanoyl-CoA transport | tetracosanoyl-CoA (s_1479) <=> tetracosanoyl-CoA (s_1480) | cytoplasm | - | - | -
water diffusion | H2O (s_0803) <=> H2O (s_0804) | cytoplasm | - | AQY2 or AQY1 | -
long-chain base transport | long-chain base backbone (s_3726) => long-chain base backbone (s_3727) | cytoplasm | - | - | -
long-chain base phosphate transport | long-chain base phosphate backbone (s_3728) => long-chain base phosphate backbone (s_3729) | cytoplasm | - | - | -
Manganese-transporting ATPase 1 (EC 3.6.3.-) | ATP + H2O + Mn(2+) <=> ADP + H+ + phosphate + Mn(2+) | cytoplasm | - | SPF1 | -
Zinc transporter YKE4 | Zn(2+) (s_3822) <=> Zn(2+) (s_3823) | cytoplasm | - | YKE4 | -
acetate transport | acetate (s_0362) <=> acetate (s_0363) | cytoplasm | - | - | -
O-phosphoethanolamine transport | H+ (s_0794) + O-phosphoethanolamine (s_1239) <=> H+ (s_0795) + O-phosphoethanolamine (s_1240) | cytoplasm | - | - | -
UMP transport | UMP (s_1545) <=> UMP (s_3781) | cytoplasm | - | - | -
glutathione transport | glutathione (s_0750) <=> glutathione (s_3831) | cytoplasm | - | - | -
UDP-D-glucose transport | UDP-D-glucose (s_1543) <=> UDP-D-glucose (s_4015) | cytoplasm | - | - | -

Genes: AQY2, AQY1, SPF1, YKE4

Subsystem: Transport [c, er]